One subsystem of matlab (sysbiolux/ISB705MetabolicNetworkModeling), a genome-scale metabolic model of Homo sapiens: 14 reactions and 18 genes.

reaction | equation | compartment | EC | gene rule | PMID
D-Galactose:NADP+ 1-Oxidoreductase | Proton + Nicotinamide Adenine Dinucleotide Phosphate - Reduced + D-Galactose <-> Nicotinamide Adenine Dinucleotide Phosphate + Galactitol | cytosol | 1.1.1.21 | AKR1B1 or AKR1A1 or AKR1A1 | 12704219
Ketohexokinase (D-Tagatose) | Adenosine Triphosphate + D-Tagatose -> Proton + Adenosine Diphosphate + D-Tagatose 1-Phosphate | cytosol | 2.7.1.3 | KHK or KHK | 2996495, 6284103, 6298387
D-Tagatose 1-Phosphate D-Glyceraldehyde-3-Phosphate-Lyase | D-Tagatose 1-Phosphate <-> Dihydroxyacetone Phosphate + D-Glyceraldehyde | cytosol | 4.1.2.13 | ALDOB | 2996495, 6284103, 6298387
Fructose-Bisphosphate Aldolase | D-Tagatofuranose 6-Phosphate <-> Dihydroxyacetone Phosphate + D-Glyceraldehyde | cytosol | 4.1.2.13 | ALDOC or ALDOB or ALDOA | -
B-Galactosidase, Extracellular | Water + Lactose -> D-Glucose + D-Galactose | extracellular space | 3.2.1.23 | LCT or GLB1 | 5774109
Sucrose Hydrolyzing Enxyme, Extracellular | Water + Sucrose -> D-Glucose + D-Fructose | extracellular space | 3.2.1.26 | SI or MGAM | 1560017, 3143729
UDPgalactose:D-Glucose 4-Beta-D-Galactosyltransferase, Golgi Apparatus | Uridine-5'-Diphosphate-D-Galactose + D-Glucose -> Proton + Uridine Diphosphate + Lactose | Golgi apparatus | 2.4.1.22 | (LALBA and B4GALT1) or B4GALT2 or B4GALT2 | 11419947
Galactokinase | Adenosine Triphosphate + D-Galactose -> Proton + Adenosine Diphosphate + (2R,3R,4S,5R,6R)-3,4,5-Trihydroxy-6-(Hydroxymethyl)Oxan-2-Yl Phosphate | cytosol | 2.7.1.6 | GALK1 or GALK2 or GALK2 | 4371022
Galactose-1-Phosphate Uridylyltransferase | Proton + Uridine-5'-TrIphosphate + (2R,3R,4S,5R,6R)-3,4,5-Trihydroxy-6-(Hydroxymethyl)Oxan-2-Yl Phosphate <-> Uridine-5'-Diphosphate-D-Galactose + Diphosphate | cytosol | 2.7.7.12 | GALT or GALT or GALT | 1427861
UDPglucose 4-Epimerase | Uridine-5'-Diphosphate-Glucose <-> Uridine-5'-Diphosphate-D-Galactose | cytosol | 5.1.3.2 | GALE or GALE | 11117433
UDPglucose-Hexose-1-Phosphate Uridylyltransferase | Uridine-5'-Diphosphate-Glucose + (2R,3R,4S,5R,6R)-3,4,5-Trihydroxy-6-(Hydroxymethyl)Oxan-2-Yl Phosphate <-> Uridine-5'-Diphosphate-D-Galactose + D-Glucose 1-Phosphate | cytosol | 2.7.7.12 | GALT or GALT or GALT | 12923184
UTP-Glucose-1-Phosphate Uridylyltransferase | Proton + D-Glucose 1-Phosphate + Uridine-5'-TrIphosphate <-> Diphosphate + Uridine-5'-Diphosphate-Glucose | cytosol | 2.7.7.9 | UGP2 or UGP2 | 9119383
Lactose: (Acceptor) 3-Oxidoreductase | Nicotinamide Adenine Dinucleotide + Lactose <-> Proton + 3-Ketolactose + Nicotinamide Adenine Dinucleotide - Reduced | extracellular space | 1.1.99.13 | - | -
Ketohexokinase | Adenosine Triphosphate + D-Tagatose -> Proton + Adenosine Diphosphate + D-Tagatofuranose 6-Phosphate | cytosol | 2.7.1.3 | KHK | -

Genes: ALDOB, AKR1B1, AKR1A1, KHK, LCT, GLB1, SI, MGAM, LALBA, B4GALT1, B4GALT2, UGP2, GALE, GALK1, GALK2, GALT, ALDOC, ALDOA

Subsystem: Galactose metabolism